Transport in Lacticaseibacillus rhamnosus
Subsystem of Lactobacillus rhamnosus strain Lrh43 (Tjmoutinho/Lactobacillus), a genome-scale metabolic model of Lacticaseibacillus rhamnosus. It holds 111 reactions and 125 genes.
The model file names no subsystems; reactions are grouped by the subsystem or pathway that their identifiers have in BiGG, VMH, KEGG or MetaCyc, so a group may be only a fragment of its pathway.

1. hydrogenase (ubiquinone-8: 2 protons) (rxn10118_c), EC 1.18.99.1
   2 H+ [cytosol] + H2 [cytosol] + Ubiquinone-8 [cytosol] → 2 H+ [extracellular] + Ubiquinol-8 [cytosol]
   Genes: 47715_._175_._peg_._2937 or 47715_._175_._peg_._799 or 47715_._175_._peg_._800

2. L-methionine R-oxide transport via ABC system (rxn05614_c)
   H2O [cytosol] + ATP [cytosol] + L-methionine R-oxide [extracellular] → ADP [cytosol] + Phosphate [cytosol] + H+ [cytosol] + L-methionine R-oxide [cytosol]
   Genes: (47715_._175_._peg_._1114 or 47715_._175_._peg_._1929 or 47715_._175_._peg_._1980 or 47715_._175_._peg_._3224 or 47715_._175_._peg_._3341) and 47715_._175_._peg_._599

3. Lead (Pb+2) ABC transporter (rxn10344_c)
   H2O [cytosol] + ATP [cytosol] + Pb [cytosol] → ADP [cytosol] + Phosphate [cytosol] + H+ [cytosol] + Pb [extracellular]
   Genes: 47715_._175_._peg_._2617 or 47715_._175_._peg_._981

4. glycine transport in/out via proton symport (rxn05582_c), EC 2.A.3.1.-
   Glycine [extracellular] + H+ [extracellular] ⇌ Glycine [cytosol] + H+ [cytosol]
   Genes: 47715_._175_._peg_._1383 or 47715_._175_._peg_._62

5. oligopeptide-transporting ATPase (rxn05542_c), EC 3.6.3.23, 3.A.1.5.-
   H2O [cytosol] + ATP [cytosol] + L-alanylglycine [extracellular] → ADP [cytosol] + Phosphate [cytosol] + H+ [cytosol] + L-alanylglycine [cytosol]
   Genes: (47715_._175_._peg_._1487 or 47715_._175_._peg_._1609 or 47715_._175_._peg_._2857) or (47715_._175_._peg_._133 or 47715_._175_._peg_._1485 or 47715_._175_._peg_._2859) or (47715_._175_._peg_._131 or 47715_._175_._peg_._1488 or 47715_._175_._peg_._1608 or 47715_._175_._peg_._2858) or (47715_._175_._peg_._1137 or 47715_._175_._peg_._1420 or 47715_._175_._peg_._1484 or 47715_._175_._peg_._1596 or 47715_._175_._peg_._2862 or 47715_._175_._peg_._740)

6. Dipeptide transport via ABC system (ala-thr) (rxn05545_c), EC 3.A.1.5.-
   H2O [cytosol] + ATP [cytosol] + ala-L-Thr-L [extracellular] → ADP [cytosol] + Phosphate [cytosol] + H+ [cytosol] + ala-L-Thr-L [cytosol]
   Genes: (47715_._175_._peg_._1487 or 47715_._175_._peg_._1609 or 47715_._175_._peg_._2857) or (47715_._175_._peg_._133 or 47715_._175_._peg_._1485 or 47715_._175_._peg_._2859) or (47715_._175_._peg_._131 or 47715_._175_._peg_._1488 or 47715_._175_._peg_._1608 or 47715_._175_._peg_._2858) or (47715_._175_._peg_._1137 or 47715_._175_._peg_._1420 or 47715_._175_._peg_._1484 or 47715_._175_._peg_._1596 or 47715_._175_._peg_._2862 or 47715_._175_._peg_._740)

7. Dipeptide transport via ABC system (ala-glu) (rxn05541_c), EC 3.A.1.5.-
   H2O [cytosol] + ATP [cytosol] + ala-L-glu-L [extracellular] → ADP [cytosol] + Phosphate [cytosol] + H+ [cytosol] + ala-L-glu-L [cytosol]
   Genes: (47715_._175_._peg_._1487 or 47715_._175_._peg_._1609 or 47715_._175_._peg_._2857) or (47715_._175_._peg_._133 or 47715_._175_._peg_._1485 or 47715_._175_._peg_._2859) or (47715_._175_._peg_._131 or 47715_._175_._peg_._1488 or 47715_._175_._peg_._1608 or 47715_._175_._peg_._2858) or (47715_._175_._peg_._1137 or 47715_._175_._peg_._1420 or 47715_._175_._peg_._1484 or 47715_._175_._peg_._1596 or 47715_._175_._peg_._2862 or 47715_._175_._peg_._740)

8. salicin transport via PEP:Pyr PTS (rxn05647_c)
   Phosphoenolpyruvate [cytosol] + Salicin [extracellular] ⇌ Pyruvate [cytosol] + Salicin-6P [cytosol]
   Genes: (47715_._175_._peg_._1066 or 47715_._175_._peg_._1187 or 47715_._175_._peg_._1633 or 47715_._175_._peg_._285) and (47715_._175_._peg_._1066 or 47715_._175_._peg_._1187 or 47715_._175_._peg_._1633 or 47715_._175_._peg_._285) and (47715_._175_._peg_._1066 or 47715_._175_._peg_._1187 or 47715_._175_._peg_._1633 or 47715_._175_._peg_._285) and (47715_._175_._peg_._1738 or 47715_._175_._peg_._1739 or 47715_._175_._peg_._3060)

9. D-glucosamine transport via PEP:Pyr PTS (rxn05569_c)
   Phosphoenolpyruvate [cytosol] + GLUM [extracellular] ⇌ Pyruvate [cytosol] + D-Glucosamine phosphate [cytosol]
   Genes: 47715_._175_._peg_._1738 or 47715_._175_._peg_._1739 or 47715_._175_._peg_._3060

10. D-fructose transport via PEP:Pyr PTS (rxn05560_c)
   Phosphoenolpyruvate [cytosol] + D-Fructose [extracellular] ⇌ Pyruvate [cytosol] + D-fructose-1-phosphate [cytosol]
   Genes: (47715_._175_._peg_._1738 or 47715_._175_._peg_._1739 or 47715_._175_._peg_._3060) and (47715_._175_._peg_._2896 or 47715_._175_._peg_._509) and (47715_._175_._peg_._2896 or 47715_._175_._peg_._509) and 47715_._175_._peg_._2896

11. mannitol transport via PEP:Pyr PTS (rxn05617_c)
   Phosphoenolpyruvate [cytosol] + D-Mannitol [extracellular] ⇌ Pyruvate [cytosol] + D-mannitol-1-phosphate [cytosol]
   Genes: (47715_._175_._peg_._1738 or 47715_._175_._peg_._1739 or 47715_._175_._peg_._3060) and 47715_._175_._peg_._2356 and 47715_._175_._peg_._2358 and 47715_._175_._peg_._2358

12. maltose transport via PEP:Pyr PTS (rxn05607_c)
   Phosphoenolpyruvate [cytosol] + Maltose [extracellular] ⇌ Pyruvate [cytosol] + maltose-6-phosphate [cytosol]
   Genes: (47715_._175_._peg_._1738 or 47715_._175_._peg_._1739 or 47715_._175_._peg_._3060) and (47715_._175_._peg_._2400 or 47715_._175_._peg_._504) and (47715_._175_._peg_._2400 or 47715_._175_._peg_._504)

13. sucrose transport via PEP:Pyr PTS (rxn05655_c)
   Phosphoenolpyruvate [cytosol] + Sucrose [extracellular] ⇌ Pyruvate [cytosol] + 6-Phosphosucrose [cytosol]
   Genes: (47715_._175_._peg_._1738 or 47715_._175_._peg_._1739 or 47715_._175_._peg_._3060) and (47715_._175_._peg_._648 or 47715_._175_._peg_._753) and (47715_._175_._peg_._648 or 47715_._175_._peg_._753)

14. Galactitol transport via PEP:Pyr PTS (rxn05567_c)
   Phosphoenolpyruvate [cytosol] + Dulcose [extracellular] ⇌ Pyruvate [cytosol] + Galactitol 1-phosphate [cytosol]
   Genes: (47715_._175_._peg_._1738 or 47715_._175_._peg_._1739 or 47715_._175_._peg_._3060) and (47715_._175_._peg_._2115 or 47715_._175_._peg_._936)

15. N-Acetyl-D-glucosamine transport via PEP:Pyr PTS (rxn05485_c)
   Phosphoenolpyruvate [cytosol] + N-Acetyl-D-glucosamine [extracellular] ⇌ Pyruvate [cytosol] + N-Acetyl-D-glucosamine 6-phosphate [cytosol]
   Genes: 47715_._175_._peg_._1738 or 47715_._175_._peg_._1739 or 47715_._175_._peg_._3060

16. arbutin transport via PEP:Pyr PTS (rxn05501_c)
   Phosphoenolpyruvate [cytosol] + Ursin [extracellular] ⇌ Pyruvate [cytosol] + Arbutin-6P [cytosol]
   Genes: (47715_._175_._peg_._1066 or 47715_._175_._peg_._1187 or 47715_._175_._peg_._1633 or 47715_._175_._peg_._285) and (47715_._175_._peg_._1066 or 47715_._175_._peg_._1187 or 47715_._175_._peg_._1633 or 47715_._175_._peg_._285) and (47715_._175_._peg_._1066 or 47715_._175_._peg_._1187 or 47715_._175_._peg_._1633 or 47715_._175_._peg_._285) and (47715_._175_._peg_._1738 or 47715_._175_._peg_._1739 or 47715_._175_._peg_._3060)

17. Lactose transport via PEP:Pyr PTS (rxn10865_c)
   Phosphoenolpyruvate [cytosol] + LACT [extracellular] ⇌ Pyruvate [cytosol] + Lactose-6-phosphate [cytosol]
   Genes: (47715_._175_._peg_._2443 or 47715_._175_._peg_._2776) or (47715_._175_._peg_._2445 or 47715_._175_._peg_._2774) or (47715_._175_._peg_._2443 or 47715_._175_._peg_._2776)

18. D-sorbitol transport via PEP:Pyr PTS (rxn10184_c)
   Phosphoenolpyruvate [cytosol] + Sorbitol [extracellular] ⇌ Pyruvate [cytosol] + Sorbitol 6-phosphate [cytosol]
   Genes: (47715_._175_._peg_._1738 or 47715_._175_._peg_._1739 or 47715_._175_._peg_._3060) and 47715_._175_._peg_._2421 and 47715_._175_._peg_._2423

19. D-mannose transport via PEP:Pyr PTS (rxn05610_c)
   Phosphoenolpyruvate [cytosol] + D-Mannose [extracellular] ⇌ Pyruvate [cytosol] + D-mannose-6-phosphate [cytosol]
   Genes: 47715_._175_._peg_._2823 or ((47715_._175_._peg_._1738 or 47715_._175_._peg_._1739 or 47715_._175_._peg_._3060) and (47715_._175_._peg_._2821 or 47715_._175_._peg_._3320) and 47715_._175_._peg_._2821 and 47715_._175_._peg_._2822)

20. D-glucose transport via PEP:Pyr PTS (rxn05226_c)
   D-Glucose [extracellular] + Phosphoenolpyruvate [cytosol] ⇌ Pyruvate [cytosol] + D-glucose-6-phosphate [cytosol]
   Genes: (47715_._175_._peg_._1738 or 47715_._175_._peg_._1739 or 47715_._175_._peg_._3060) or ((47715_._175_._peg_._2400 or 47715_._175_._peg_._504) and (47715_._175_._peg_._2400 or 47715_._175_._peg_._504))

21. trehalose transport via PEP:Pyr PTS (rxn02005_c)
   Phosphoenolpyruvate [cytosol] + TRHL [extracellular] ⇌ Pyruvate [cytosol] + Trehalose 6-phosphate [cytosol]
   Genes: (47715_._175_._peg_._1738 or 47715_._175_._peg_._1739 or 47715_._175_._peg_._3060) and 47715_._175_._peg_._1699 and 47715_._175_._peg_._1699

22. cellobiose transport via PEP:Pyr PTS (rxn05518_c)
   Phosphoenolpyruvate [cytosol] + CELB [extracellular] ⇌ Pyruvate [cytosol] + cellobiose 6-phoshate [cytosol]
   Genes: ((47715_._175_._peg_._1076 or 47715_._175_._peg_._1518 or 47715_._175_._peg_._2666 or 47715_._175_._peg_._427) and (47715_._175_._peg_._1521 or 47715_._175_._peg_._2668 or 47715_._175_._peg_._431)) or (47715_._175_._peg_._1448 or 47715_._175_._peg_._1520 or 47715_._175_._peg_._2669)

23. Cadmium-translocating P-type ATPase (rxn05516_c), EC 3.6.3.3, 3.6.3.46, 3.A.3.-.-
   H2O [cytosol] + ATP [cytosol] + Cd2+ [cytosol] → ADP [cytosol] + Phosphate [cytosol] + H+ [cytosol] + Cd2+ [extracellular]
   Genes: 47715_._175_._peg_._2617 or 47715_._175_._peg_._981

24. ATP phosphohydrolase (glycerol-3-phosphate-importing) (rxn05158_c), EC 3.6.3.20, 7.6.2.j
   H2O [cytosol] + ATP [cytosol] + Glycerol-3-phosphate [extracellular] → ADP [cytosol] + Phosphate [cytosol] + H+ [cytosol] + Glycerol-3-phosphate [cytosol]
   Genes: 47715_._175_._peg_._1564 or 47715_._175_._peg_._1562 or 47715_._175_._peg_._1563

25. H2Ot5 (rxn05319_c)
   H2O [cytosol] → H2O [extracellular]

26. oligopeptide-transporting ATPase (rxn05539_c), EC 3.6.3.23, 3.A.1.5.-
   H2O [cytosol] + ATP [cytosol] + Cys-Gly [extracellular] → ADP [cytosol] + Phosphate [cytosol] + H+ [cytosol] + Cys-Gly [cytosol]
   Genes: (47715_._175_._peg_._1487 or 47715_._175_._peg_._1609 or 47715_._175_._peg_._2857) or (47715_._175_._peg_._133 or 47715_._175_._peg_._1485 or 47715_._175_._peg_._2859) or (47715_._175_._peg_._131 or 47715_._175_._peg_._1488 or 47715_._175_._peg_._1608 or 47715_._175_._peg_._2858) or (47715_._175_._peg_._1137 or 47715_._175_._peg_._1420 or 47715_._175_._peg_._1484 or 47715_._175_._peg_._1596 or 47715_._175_._peg_._2862 or 47715_._175_._peg_._740)

27. D-gluconate transport via proton symport, reversible (rxn05571_c)
   H+ [extracellular] + GLCN [extracellular] ⇌ H+ [cytosol] + GLCN [cytosol]
   Genes: 47715_._175_._peg_._830

28. Ammonia transport via diffusion (rxn05466_c)
   NH3 [extracellular] ⇌ NH3 [cytosol]
   Genes: 47715_._175_._peg_._1410

29. hexanesulfonate transport via ABC system (rxn05585_c)
   H2O [cytosol] + ATP [cytosol] + hexanesulfonate [extracellular] → ADP [cytosol] + Phosphate [cytosol] + H+ [cytosol] + hexanesulfonate [cytosol]
   Genes: 47715_._175_._peg_._2232

30. iron (II) transport via ABC system (rxn05555_c)
   H2O [cytosol] + ATP [cytosol] + Fe2+ [extracellular] → ADP [cytosol] + Phosphate [cytosol] + H+ [cytosol] + Fe2+ [cytosol]
   Genes: 47715_._175_._peg_._2915 or 47715_._175_._peg_._2916 or 47715_._175_._peg_._2917

31. oligopeptide-transporting ATPase (rxn05535_c), EC 3.6.3.23, 3.A.1.5.-
   H2O [cytosol] + ATP [cytosol] + Gly-Met [extracellular] → ADP [cytosol] + Phosphate [cytosol] + H+ [cytosol] + Gly-Met [cytosol]
   Genes: (47715_._175_._peg_._1487 or 47715_._175_._peg_._1609 or 47715_._175_._peg_._2857) or (47715_._175_._peg_._133 or 47715_._175_._peg_._1485 or 47715_._175_._peg_._2859) or (47715_._175_._peg_._131 or 47715_._175_._peg_._1488 or 47715_._175_._peg_._1608 or 47715_._175_._peg_._2858) or (47715_._175_._peg_._1137 or 47715_._175_._peg_._1420 or 47715_._175_._peg_._1484 or 47715_._175_._peg_._1596 or 47715_._175_._peg_._2862 or 47715_._175_._peg_._740)

32. phosphate-transporting ATPase (rxn05145_c), EC 3.6.3.27, 3.A.1.7.-, 7.3.2.1
   H2O [cytosol] + ATP [cytosol] + Phosphate [extracellular] ⇌ ADP [cytosol] + 2 Phosphate [cytosol] + H+ [cytosol]
   Genes: (47715_._175_._peg_._1034 or 47715_._175_._peg_._1035 or 47715_._175_._peg_._1036 or 47715_._175_._peg_._1527) and (47715_._175_._peg_._1039 or 47715_._175_._peg_._2506) and 47715_._175_._peg_._1037 and 47715_._175_._peg_._1038

33. nonpolar-amino-acid-transporting ATPase (rxn05219_c), EC 3.6.3.22
   H2O [cytosol] + ATP [cytosol] + L-Methionine [extracellular] → ADP [cytosol] + Phosphate [cytosol] + L-Methionine [cytosol] + H+ [cytosol]
   Genes: (47715_._175_._peg_._1114 or 47715_._175_._peg_._1929 or 47715_._175_._peg_._1980 or 47715_._175_._peg_._3224 or 47715_._175_._peg_._3341) and 47715_._175_._peg_._599

34. cytochrome oxidase bo3 (ubiquinol-8: 2.5 protons) (rxn10113_c)
   0.5 O2 [cytosol] + 2.5 H+ [cytosol] + Ubiquinol-8 [cytosol] → H2O [cytosol] + 2.5 H+ [extracellular] + Ubiquinone-8 [cytosol]
   Genes: (47715_._175_._peg_._2936 or 47715_._175_._peg_._799 or 47715_._175_._peg_._800) and (47715_._175_._peg_._2937 or 47715_._175_._peg_._799 or 47715_._175_._peg_._800)

35. Choline ABC transport (rxn05184_c)
   H2O [cytosol] + ATP [cytosol] + Choline sulfate [extracellular] → ADP [cytosol] + Phosphate [cytosol] + H+ [cytosol] + Choline sulfate [cytosol]
   Genes: 47715_._175_._peg_._1041 or 47715_._175_._peg_._33

36. zinc transport via ABC system (rxn05150_c), EC 3.A.1.15.-, 7.2.2.s
   H2O [cytosol] + ATP [cytosol] + Zn2+ [extracellular] → ADP [cytosol] + Phosphate [cytosol] + Zn2+ [cytosol] + H+ [cytosol]
   Genes: 47715_._175_._peg_._832

37. choline transport via ABC system (rxn05159_c)
   H2O [cytosol] + ATP [cytosol] + Choline [extracellular] → ADP [cytosol] + Phosphate [cytosol] + H+ [cytosol] + Choline [cytosol]
   Genes: 47715_._175_._peg_._1041 or 47715_._175_._peg_._33

38. oligopeptide-transporting ATPase (rxn05533_c), EC 3.6.3.23, 3.A.1.5.-
   H2O [cytosol] + ATP [cytosol] + ala-L-asp-L [extracellular] → ADP [cytosol] + Phosphate [cytosol] + H+ [cytosol] + ala-L-asp-L [cytosol]
   Genes: (47715_._175_._peg_._1487 or 47715_._175_._peg_._1609 or 47715_._175_._peg_._2857) or (47715_._175_._peg_._133 or 47715_._175_._peg_._1485 or 47715_._175_._peg_._2859) or (47715_._175_._peg_._131 or 47715_._175_._peg_._1488 or 47715_._175_._peg_._1608 or 47715_._175_._peg_._2858) or (47715_._175_._peg_._1137 or 47715_._175_._peg_._1420 or 47715_._175_._peg_._1484 or 47715_._175_._peg_._1596 or 47715_._175_._peg_._2862 or 47715_._175_._peg_._740)

39. melibiose transport in via symport (rxn05612_c)
   H+ [extracellular] + Melibiose [extracellular] ⇌ H+ [cytosol] + Melibiose [cytosol]
   Genes: 47715_._175_._peg_._1771

40. ethanesulfonate transport via ABC system (rxn05552_c)
   H2O [cytosol] + ATP [cytosol] + ethanesulfonate [extracellular] → ADP [cytosol] + Phosphate [cytosol] + H+ [cytosol] + ethanesulfonate [cytosol]
   Genes: 47715_._175_._peg_._2232

41. ATP phosphohydrolase (taurine-importing) (rxn05172_c), EC 3.6.3.36, 3.A.1.17.-
   H2O [cytosol] + ATP [cytosol] + Taurine [extracellular] → ADP [cytosol] + Phosphate [cytosol] + H+ [cytosol] + Taurine [cytosol]
   Genes: 47715_._175_._peg_._2232

42. Gly-Phe ABC transporters (rxn12850_c), EC 3.A.1.5.-
   H2O [cytosol] + ATP [cytosol] + Gly-Phe [extracellular] → ADP [cytosol] + Phosphate [cytosol] + H+ [cytosol] + Gly-Phe [cytosol]
   Genes: (47715_._175_._peg_._1487 or 47715_._175_._peg_._1609 or 47715_._175_._peg_._2857) or (47715_._175_._peg_._133 or 47715_._175_._peg_._1485 or 47715_._175_._peg_._2859) or (47715_._175_._peg_._131 or 47715_._175_._peg_._1488 or 47715_._175_._peg_._1608 or 47715_._175_._peg_._2858) or (47715_._175_._peg_._1137 or 47715_._175_._peg_._1420 or 47715_._175_._peg_._1484 or 47715_._175_._peg_._1596 or 47715_._175_._peg_._2862 or 47715_._175_._peg_._740)

43. D-serine transport via proton symport (rxn05649_c), EC 2.A.3.1.-
   H+ [extracellular] + D-Serine [extracellular] ⇌ H+ [cytosol] + D-Serine [cytosol]
   Genes: 47715_._175_._peg_._1383 or 47715_._175_._peg_._62

44. SERt2 (rxn05307_c), EC 2.A.42.-.-
   L-Serine [extracellular] + H+ [extracellular] ⇌ L-Serine [cytosol] + H+ [cytosol]
   Genes: 47715_._175_._peg_._1383 or 47715_._175_._peg_._62

45. D-xylose transport in via proton symport (rxn05671_c)
   H+ [extracellular] + Xylose [extracellular] ⇌ H+ [cytosol] + Xylose [cytosol]
   Genes: 47715_._175_._peg_._1021 or 47715_._175_._peg_._1022

46. D-methionine transport via ABC system (rxn05183_c), EC 7.4.2.j
   H2O [cytosol] + ATP [cytosol] + D-Methionine [extracellular] → ADP [cytosol] + Phosphate [cytosol] + H+ [cytosol] + D-Methionine [cytosol]
   Genes: (47715_._175_._peg_._1114 or 47715_._175_._peg_._1929 or 47715_._175_._peg_._1980 or 47715_._175_._peg_._3224 or 47715_._175_._peg_._3341) and 47715_._175_._peg_._599

47. Butyro-betaine ABC transport (rxn05193_c)
   H2O [cytosol] + ATP [cytosol] + Butyro-betaine [extracellular] → ADP [cytosol] + Phosphate [cytosol] + H+ [cytosol] + Butyro-betaine [cytosol]
   Genes: (47715_._175_._peg_._175 or 47715_._175_._peg_._93) and (47715_._175_._peg_._176 or 47715_._175_._peg_._93) and (47715_._175_._peg_._177 or 47715_._175_._peg_._92)

48. Gly-Cys ABC transporters (rxn12848_c), EC 3.A.1.5.-
   H2O [cytosol] + ATP [cytosol] + Gly-Cys [extracellular] → ADP [cytosol] + Phosphate [cytosol] + H+ [cytosol] + Gly-Cys [cytosol]
   Genes: (47715_._175_._peg_._1487 or 47715_._175_._peg_._1609 or 47715_._175_._peg_._2857) or (47715_._175_._peg_._133 or 47715_._175_._peg_._1485 or 47715_._175_._peg_._2859) or (47715_._175_._peg_._131 or 47715_._175_._peg_._1488 or 47715_._175_._peg_._1608 or 47715_._175_._peg_._2858) or (47715_._175_._peg_._1137 or 47715_._175_._peg_._1420 or 47715_._175_._peg_._1484 or 47715_._175_._peg_._1596 or 47715_._175_._peg_._2862 or 47715_._175_._peg_._740)

49. Xanthine ion-coupled transport (rxn05202_c), EC 2.A.40.-.-
   H+ [extracellular] + XAN [extracellular] ⇌ H+ [cytosol] + XAN [cytosol]
   Genes: 47715_._175_._peg_._1803

50. oligopeptide-transporting ATPase (rxn05547_c), EC 3.6.3.23, 3.A.1.5.-
   H2O [cytosol] + ATP [cytosol] + Gly-Gln [extracellular] → ADP [cytosol] + Phosphate [cytosol] + H+ [cytosol] + Gly-Gln [cytosol]
   Genes: (47715_._175_._peg_._1487 or 47715_._175_._peg_._1609 or 47715_._175_._peg_._2857) or (47715_._175_._peg_._133 or 47715_._175_._peg_._1485 or 47715_._175_._peg_._2859) or (47715_._175_._peg_._131 or 47715_._175_._peg_._1488 or 47715_._175_._peg_._1608 or 47715_._175_._peg_._2858) or (47715_._175_._peg_._1137 or 47715_._175_._peg_._1420 or 47715_._175_._peg_._1484 or 47715_._175_._peg_._1596 or 47715_._175_._peg_._2862 or 47715_._175_._peg_._740)

51. riboflavin transport in via proton symport (rxn05645_c)
   H+ [extracellular] + Riboflavin [extracellular] ⇌ H+ [cytosol] + Riboflavin [cytosol]
   Genes: 47715_._175_._peg_._1331

52. ATP phosphohydrolase (disaccharide-importing) (rxn05608_c), EC 3.6.3.18
   H2O [cytosol] + ATP [cytosol] + Amylotriose [extracellular] → ADP [cytosol] + Phosphate [cytosol] + H+ [cytosol] + Amylotriose [cytosol]
   Genes: 47715_._175_._peg_._816

53. D-alanine transport via proton symport (rxn05494_c), EC 2.A.3.1.-
   H+ [extracellular] + D-Alanine [extracellular] ⇌ H+ [cytosol] + D-Alanine [cytosol]
   Genes: (47715_._175_._peg_._1383 or 47715_._175_._peg_._62) or (47715_._175_._peg_._1383 or 47715_._175_._peg_._62)

54. monosaccharide-transporting ATPase (rxn05549_c), EC 3.6.3.17
   H2O [cytosol] + ATP [cytosol] + Thyminose [extracellular] → ADP [cytosol] + Phosphate [cytosol] + H+ [cytosol] + Thyminose [cytosol]
   Genes: 47715_._175_._peg_._1688 and 47715_._175_._peg_._1689 and 47715_._175_._peg_._2466

55. Maltose-ABC transport (rxn05170_c), EC 3.6.3.18, 3.6.3.19, 3.A.1.1.-
   H2O [cytosol] + ATP [cytosol] + Maltose [extracellular] → ADP [cytosol] + Phosphate [cytosol] + H+ [cytosol] + Maltose [cytosol]
   Genes: 47715_._175_._peg_._816

56. Isethionate transport via ABC system (rxn05594_c)
   H2O [cytosol] + ATP [cytosol] + Isethionate [extracellular] → ADP [cytosol] + Phosphate [cytosol] + H+ [cytosol] + Isethionate [cytosol]
   Genes: 47715_._175_._peg_._2232

57. butanesulfonate transport via ABC system (rxn05512_c)
   H2O [cytosol] + ATP [cytosol] + butanesulfonate [extracellular] → ADP [cytosol] + Phosphate [cytosol] + H+ [cytosol] + butanesulfonate [cytosol]
   Genes: 47715_._175_._peg_._2232

58. L-lysine reversible transport via proton symport (rxn09674_c)
   L-Lysine [extracellular] + H+ [extracellular] ⇌ L-Lysine [cytosol] + H+ [cytosol]
   Genes: 47715_._175_._peg_._1087

59. Glycine betaine transport via ABC system (rxn05181_c), EC 3.A.1.12.-
   H2O [cytosol] + ATP [cytosol] + BET [extracellular] → ADP [cytosol] + Phosphate [cytosol] + H+ [cytosol] + BET [cytosol]
   Genes: ((47715_._175_._peg_._175 or 47715_._175_._peg_._93) and (47715_._175_._peg_._176 or 47715_._175_._peg_._93) and (47715_._175_._peg_._177 or 47715_._175_._peg_._92)) or (47715_._175_._peg_._177 or 47715_._175_._peg_._92)

60. Gly-Try ABC transporters (rxn12851_c), EC 3.A.1.5.-
   H2O [cytosol] + ATP [cytosol] + Gly-Tyr [extracellular] → ADP [cytosol] + Phosphate [cytosol] + H+ [cytosol] + Gly-Tyr [cytosol]
   Genes: (47715_._175_._peg_._1487 or 47715_._175_._peg_._1609 or 47715_._175_._peg_._2857) or (47715_._175_._peg_._133 or 47715_._175_._peg_._1485 or 47715_._175_._peg_._2859) or (47715_._175_._peg_._131 or 47715_._175_._peg_._1488 or 47715_._175_._peg_._1608 or 47715_._175_._peg_._2858) or (47715_._175_._peg_._1137 or 47715_._175_._peg_._1420 or 47715_._175_._peg_._1484 or 47715_._175_._peg_._1596 or 47715_._175_._peg_._2862 or 47715_._175_._peg_._740)

61. ATP phosphohydrolase (ferric-ion-transporting) (rxn05195_c), EC 3.6.3.30, 7.2.2.e
   H2O [cytosol] + ATP [cytosol] + fe3 [extracellular] → ADP [cytosol] + Phosphate [cytosol] + H+ [cytosol] + fe3 [cytosol]

62. Proton sodium antiport (rxn05209_c)
   H+ [cytosol] + Na+ [extracellular] ⇌ H+ [extracellular] + Na+ [cytosol]
   Genes: 47715_._175_._peg_._3154 or (47715_._175_._peg_._1684 or 47715_._175_._peg_._3256) or (47715_._175_._peg_._1684 or 47715_._175_._peg_._3256)

63. manganese transport in via proton symport (rxn05618_c), EC 2.A.55.-.-
   Mn2+ [extracellular] + H+ [extracellular] → Mn2+ [cytosol] + H+ [cytosol]
   Genes: 47715_._175_._peg_._1304 or 47715_._175_._peg_._914

64. cobalt transport in/out via permease (no H+) (rxn10474_c)
   Co2+ [cytosol] ⇌ Co2+ [extracellular]
   Genes: 47715_._175_._peg_._1094 or 47715_._175_._peg_._1101 or 47715_._175_._peg_._2596

65. arsenobetaine transport in via ABC system (rxn05504_c)
   H2O [cytosol] + ATP [cytosol] + ARSENOBETAINE [extracellular] → ADP [cytosol] + Phosphate [cytosol] + H+ [cytosol] + ARSENOBETAINE [cytosol]
   Genes: (47715_._175_._peg_._175 or 47715_._175_._peg_._93) and (47715_._175_._peg_._176 or 47715_._175_._peg_._93) and (47715_._175_._peg_._177 or 47715_._175_._peg_._92)

66. L-methionine S-oxide transport via ABC system (rxn05613_c)
   H2O [cytosol] + ATP [cytosol] + L-Methionine S-oxide [extracellular] → ADP [cytosol] + Phosphate [cytosol] + H+ [cytosol] + L-Methionine S-oxide [cytosol]
   Genes: (47715_._175_._peg_._1114 or 47715_._175_._peg_._1929 or 47715_._175_._peg_._1980 or 47715_._175_._peg_._3224 or 47715_._175_._peg_._3341) and 47715_._175_._peg_._599

67. Mercury (Hg+2) ABC transporter (rxn10343_c)
   H2O [cytosol] + ATP [cytosol] + Hg2+ [cytosol] → ADP [cytosol] + Phosphate [cytosol] + H+ [cytosol] + Hg2+ [extracellular]
   Genes: 47715_._175_._peg_._2617 or 47715_._175_._peg_._981

68. oligopeptide-transporting ATPase (rxn05544_c), EC 3.6.3.23, 3.A.1.5.-
   H2O [cytosol] + ATP [cytosol] + Ala-Leu [extracellular] → ADP [cytosol] + Phosphate [cytosol] + H+ [cytosol] + Ala-Leu [cytosol]
   Genes: (47715_._175_._peg_._1487 or 47715_._175_._peg_._1609 or 47715_._175_._peg_._2857) or (47715_._175_._peg_._133 or 47715_._175_._peg_._1485 or 47715_._175_._peg_._2859) or (47715_._175_._peg_._131 or 47715_._175_._peg_._1488 or 47715_._175_._peg_._1608 or 47715_._175_._peg_._2858) or (47715_._175_._peg_._1137 or 47715_._175_._peg_._1420 or 47715_._175_._peg_._1484 or 47715_._175_._peg_._1596 or 47715_._175_._peg_._2862 or 47715_._175_._peg_._740)

69. cysteate transport via ABC system (rxn05599_c)
   H2O [cytosol] + ATP [cytosol] + L-Cysteate [extracellular] → ADP [cytosol] + Phosphate [cytosol] + H+ [cytosol] + L-Cysteate [cytosol]
   Genes: 47715_._175_._peg_._2232

70. oligopeptide-transporting ATPase (rxn05537_c), EC 3.6.3.23
   H2O [cytosol] + ATP [cytosol] + gly-asp-L [extracellular] → ADP [cytosol] + Phosphate [cytosol] + H+ [cytosol] + gly-asp-L [cytosol]
   Genes: (47715_._175_._peg_._1487 or 47715_._175_._peg_._1609 or 47715_._175_._peg_._2857) or (47715_._175_._peg_._133 or 47715_._175_._peg_._1485 or 47715_._175_._peg_._2859) or (47715_._175_._peg_._131 or 47715_._175_._peg_._1488 or 47715_._175_._peg_._1608 or 47715_._175_._peg_._2858) or (47715_._175_._peg_._1137 or 47715_._175_._peg_._1420 or 47715_._175_._peg_._1484 or 47715_._175_._peg_._1596 or 47715_._175_._peg_._2862 or 47715_._175_._peg_._740)

71. MOPS transport via ABC system (rxn05620_c)
   H2O [cytosol] + ATP [cytosol] + MOPS [extracellular] → ADP [cytosol] + Phosphate [cytosol] + H+ [cytosol] + MOPS [cytosol]
   Genes: 47715_._175_._peg_._2232

72. cytochrome oxidase bd (menaquinol-8: 2 protons) (rxn10806_c)
   0.5 O2 [cytosol] + 2 H+ [cytosol] + Menaquinol 8 [cytosol] → H2O [cytosol] + 2 H+ [extracellular] + Menaquinone 8 [cytosol]
   Genes: (47715_._175_._peg_._2937 or 47715_._175_._peg_._799 or 47715_._175_._peg_._800) or (47715_._175_._peg_._2936 or 47715_._175_._peg_._799 or 47715_._175_._peg_._800)

73. Crotono-betaine ABC transport (rxn05192_c)
   H2O [cytosol] + ATP [cytosol] + crotonobetaine [extracellular] → ADP [cytosol] + Phosphate [cytosol] + H+ [cytosol] + crotonobetaine [cytosol]
   Genes: (47715_._175_._peg_._175 or 47715_._175_._peg_._93) and (47715_._175_._peg_._176 or 47715_._175_._peg_._93) and (47715_._175_._peg_._177 or 47715_._175_._peg_._92)

74. sulfoacetate transport via ABC system (rxn05656_c)
   H2O [cytosol] + ATP [cytosol] + Sulfoacetate [extracellular] → ADP [cytosol] + Phosphate [cytosol] + H+ [cytosol] + Sulfoacetate [cytosol]
   Genes: 47715_._175_._peg_._2232

75. Dipeptide transport via ABC system (gly-pro-L) (rxn05538_c), EC 3.A.1.5.-
   H2O [cytosol] + ATP [cytosol] + gly-pro-L [extracellular] → ADP [cytosol] + Phosphate [cytosol] + H+ [cytosol] + gly-pro-L [cytosol]
   Genes: (47715_._175_._peg_._1487 or 47715_._175_._peg_._1609 or 47715_._175_._peg_._2857) or (47715_._175_._peg_._133 or 47715_._175_._peg_._1485 or 47715_._175_._peg_._2859) or (47715_._175_._peg_._131 or 47715_._175_._peg_._1488 or 47715_._175_._peg_._1608 or 47715_._175_._peg_._2858) or (47715_._175_._peg_._1137 or 47715_._175_._peg_._1420 or 47715_._175_._peg_._1484 or 47715_._175_._peg_._1596 or 47715_._175_._peg_._2862 or 47715_._175_._peg_._740)

76. maltohexaose transport via ABC system (rxn10174_c)
   H2O [cytosol] + ATP [cytosol] + Maltohexaose [extracellular] → ADP [cytosol] + Phosphate [cytosol] + H+ [cytosol] + Maltohexaose [cytosol]
   Genes: 47715_._175_._peg_._816

77. Gly-Leu ABC transporters (rxn12849_c), EC 3.A.1.5.-
   H2O [cytosol] + ATP [cytosol] + Gly-Leu [extracellular] → ADP [cytosol] + Phosphate [cytosol] + H+ [cytosol] + Gly-Leu [cytosol]
   Genes: (47715_._175_._peg_._1487 or 47715_._175_._peg_._1609 or 47715_._175_._peg_._2857) or (47715_._175_._peg_._133 or 47715_._175_._peg_._1485 or 47715_._175_._peg_._2859) or (47715_._175_._peg_._131 or 47715_._175_._peg_._1488 or 47715_._175_._peg_._1608 or 47715_._175_._peg_._2858) or (47715_._175_._peg_._1137 or 47715_._175_._peg_._1420 or 47715_._175_._peg_._1484 or 47715_._175_._peg_._1596 or 47715_._175_._peg_._2862 or 47715_._175_._peg_._740)

78. ABC-type manganese permease complex (rxn05149_c), EC 3.6.3.35, 3.A.1.15.-, 7.2.2.c
   H2O [cytosol] + ATP [cytosol] + Mn2+ [extracellular] → ADP [cytosol] + Phosphate [cytosol] + Mn2+ [cytosol] + H+ [cytosol]
   Genes: 47715_._175_._peg_._1312 and 47715_._175_._peg_._1313 and 47715_._175_._peg_._1314

79. O2 transport via diffusion (rxn05468_c)
   O2 [extracellular] ⇌ O2 [cytosol]

80. Dipeptide transport via ABC system (gly-glu) (rxn05534_c)
   H2O [cytosol] + ATP [cytosol] + gly-glu-L [extracellular] → ADP [cytosol] + Phosphate [cytosol] + H+ [cytosol] + gly-glu-L [cytosol]
   Genes: (47715_._175_._peg_._1487 or 47715_._175_._peg_._1609 or 47715_._175_._peg_._2857) or (47715_._175_._peg_._133 or 47715_._175_._peg_._1485 or 47715_._175_._peg_._2859) or (47715_._175_._peg_._131 or 47715_._175_._peg_._1488 or 47715_._175_._peg_._1608 or 47715_._175_._peg_._2858) or (47715_._175_._peg_._1137 or 47715_._175_._peg_._1420 or 47715_._175_._peg_._1484 or 47715_._175_._peg_._1596 or 47715_._175_._peg_._2862 or 47715_._175_._peg_._740)

81. methanesulfonate transport via ABC system (rxn05621_c)
   H2O [cytosol] + ATP [cytosol] + methanesulfonate [extracellular] → ADP [cytosol] + Phosphate [cytosol] + H+ [cytosol] + methanesulfonate [cytosol]
   Genes: 47715_._175_._peg_._2232

82. oligopeptide-transporting ATPase (rxn05540_c), EC 3.6.3.23, 3.A.1.5.-
   H2O [cytosol] + ATP [cytosol] + Ala-Gln [extracellular] → ADP [cytosol] + Phosphate [cytosol] + H+ [cytosol] + Ala-Gln [cytosol]
   Genes: (47715_._175_._peg_._1487 or 47715_._175_._peg_._1609 or 47715_._175_._peg_._2857) or (47715_._175_._peg_._133 or 47715_._175_._peg_._1485 or 47715_._175_._peg_._2859) or (47715_._175_._peg_._131 or 47715_._175_._peg_._1488 or 47715_._175_._peg_._1608 or 47715_._175_._peg_._2858) or (47715_._175_._peg_._1137 or 47715_._175_._peg_._1420 or 47715_._175_._peg_._1484 or 47715_._175_._peg_._1596 or 47715_._175_._peg_._2862 or 47715_._175_._peg_._740)

83. Uracil permease (rxn05197_c), EC 2.A.40.-.-
   H+ [extracellular] + Uracil [extracellular] ⇌ H+ [cytosol] + Uracil [cytosol]
   Genes: 47715_._175_._peg_._1024 or 47715_._175_._peg_._244

84. ATP phosphohydrolase (polar-amino-acid-importing) (rxn05155_c), EC 3.6.3.21, 7.4.2.1
   H2O [cytosol] + ATP [cytosol] + L-Glutamine [extracellular] → ADP [cytosol] + Phosphate [cytosol] + L-Glutamine [cytosol] + H+ [cytosol]
   Genes: 47715_._175_._peg_._1869 or 47715_._175_._peg_._2305

85. Dipeptide transport via ABC system (met-ala) (rxn05536_c), EC 3.A.1.5.-
   H2O [cytosol] + ATP [cytosol] + met-L-ala-L [extracellular] → ADP [cytosol] + Phosphate [cytosol] + H+ [cytosol] + met-L-ala-L [cytosol]
   Genes: (47715_._175_._peg_._1487 or 47715_._175_._peg_._1609 or 47715_._175_._peg_._2857) or (47715_._175_._peg_._133 or 47715_._175_._peg_._1485 or 47715_._175_._peg_._2859) or (47715_._175_._peg_._131 or 47715_._175_._peg_._1488 or 47715_._175_._peg_._1608 or 47715_._175_._peg_._2858) or (47715_._175_._peg_._1137 or 47715_._175_._peg_._1420 or 47715_._175_._peg_._1484 or 47715_._175_._peg_._1596 or 47715_._175_._peg_._2862 or 47715_._175_._peg_._740)

86. Dipeptide transport via ABC system (gly-asn) (rxn05546_c), EC 3.A.1.5.-
   H2O [cytosol] + ATP [cytosol] + gly-asn-L [extracellular] → ADP [cytosol] + Phosphate [cytosol] + H+ [cytosol] + gly-asn-L [cytosol]
   Genes: (47715_._175_._peg_._1487 or 47715_._175_._peg_._1609 or 47715_._175_._peg_._2857) or (47715_._175_._peg_._133 or 47715_._175_._peg_._1485 or 47715_._175_._peg_._2859) or (47715_._175_._peg_._131 or 47715_._175_._peg_._1488 or 47715_._175_._peg_._1608 or 47715_._175_._peg_._2858) or (47715_._175_._peg_._1137 or 47715_._175_._peg_._1420 or 47715_._175_._peg_._1484 or 47715_._175_._peg_._1596 or 47715_._175_._peg_._2862 or 47715_._175_._peg_._740)

87. Potassium uptake (rxn05206_c), EC 1.A.1.-.-
   K+ [extracellular] ⇌ K+ [cytosol]
   Genes: 47715_._175_._peg_._471

88. oligopeptide-transporting ATPase (rxn05543_c), EC 3.6.3.23, 3.A.1.5.-
   H2O [cytosol] + ATP [cytosol] + Ala-His [extracellular] → ADP [cytosol] + Phosphate [cytosol] + H+ [cytosol] + Ala-His [cytosol]
   Genes: (47715_._175_._peg_._1487 or 47715_._175_._peg_._1609 or 47715_._175_._peg_._2857) or (47715_._175_._peg_._133 or 47715_._175_._peg_._1485 or 47715_._175_._peg_._2859) or (47715_._175_._peg_._131 or 47715_._175_._peg_._1488 or 47715_._175_._peg_._1608 or 47715_._175_._peg_._2858) or (47715_._175_._peg_._1137 or 47715_._175_._peg_._1420 or 47715_._175_._peg_._1484 or 47715_._175_._peg_._1596 or 47715_._175_._peg_._2862 or 47715_._175_._peg_._740)

89. thiamine transport via ABC system (rxn05177_c), EC 7.6.2.p
   H2O [cytosol] + ATP [cytosol] + Thiamin [extracellular] → ADP [cytosol] + Phosphate [cytosol] + H+ [cytosol] + Thiamin [cytosol]
   Genes: (47715_._175_._peg_._1623 or 47715_._175_._peg_._2192) and 47715_._175_._peg_._1622

90. Myo-inositol transporter 1 (rxn05593_c)
   H+ [extracellular] + L-Inositol [extracellular] ⇌ H+ [cytosol] + L-Inositol [cytosol]
   Genes: 47715_._175_._peg_._104 or 47715_._175_._peg_._105 or 47715_._175_._peg_._1370

91. CO2 transporter via diffusion (rxn05467_c)
   CO2 [extracellular] ⇌ CO2 [cytosol]

92. Heme transport via ABC system (rxn05148_c)
   H2O [cytosol] + ATP [cytosol] + Heme [extracellular] → ADP [cytosol] + Phosphate [cytosol] + Heme [cytosol] + H+ [cytosol]

93. L-valine transport in via proton symport (rxn05669_c)
   H+ [extracellular] + L-Valine [extracellular] → H+ [cytosol] + L-Valine [cytosol]

94. spermidine transport via ABC system (rxn05175_c), EC 3.6.3.31
   H2O [cytosol] + ATP [cytosol] + Spermidine [extracellular] → ADP [cytosol] + Phosphate [cytosol] + H+ [cytosol] + Spermidine [cytosol]

95. L-tryptophan transport in via proton symport (rxn05663_c), EC 2.A.3.1.-
   L-Tryptophan [extracellular] + H+ [extracellular] → L-Tryptophan [cytosol] + H+ [cytosol]

96. sulfate transport in via proton symport (rxn05651_c), EC 2.A.53.-.-
   Sulfate [extracellular] + H+ [extracellular] → Sulfate [cytosol] + H+ [cytosol]

97. Menaquinone transport (rxn12664_c)
   Menaquinone 7 [extracellular] → Menaquinone 7 [cytosol]

98. Pantothenate sodium symporter (rxn10180_c)
   PAN [extracellular] + Na+ [extracellular] → PAN [cytosol] + Na+ [cytosol]

99. Branched chain amino acid:H+ symporter (Isoleucine) (rxn05244_c)
   H+ [extracellular] + L-Isoleucine [extracellular] → H+ [cytosol] + L-Isoleucine [cytosol]

100. Octadecanoate transport via proton symport (rxn10161_c)
   H+ [extracellular] + ocdca [extracellular] → H+ [cytosol] + ocdca [cytosol]

101. NMN permease (rxn10181_c)
   Nicotinamide ribonucleotide [extracellular] → Nicotinamide ribonucleotide [cytosol]

102. chlorideion transport out via diffusion (rxn10473_c)
   Cl- [extracellular] → Cl- [cytosol]

103. folate transport via proton simport (rxn05255_c)
   H+ [extracellular] + Folate [extracellular] → H+ [cytosol] + Folate [cytosol]

104. ARGt2 (rxn05303_c)
   L-Arginine [extracellular] + H+ [extracellular] → L-Arginine [cytosol] + H+ [cytosol]

105. calcium transport in/out via proton antiporter (rxn05514_c), EC 2.A.19.-.-
   Ca2+ [extracellular] + H+ [cytosol] → Ca2+ [cytosol] + H+ [extracellular]

106. Copper transport via ABC system (rxn10481_c)
   H2O [cytosol] + ATP [cytosol] + Cu2+ [extracellular] → ADP [cytosol] + Phosphate [cytosol] + Cu2+ [cytosol] + H+ [cytosol]
   Genes: 47715_._175_._peg_._2617 or 47715_._175_._peg_._981

107. Copper-transporting ATPase (rxn05528_c), EC 3.6.3.-, 3.6.3.4, 3.A.3.-.-
   H2O [cytosol] + ATP [cytosol] + Cu2+ [cytosol] → ADP [cytosol] + Phosphate [cytosol] + Cu2+ [extracellular] + H+ [cytosol]
   Genes: 47715_._175_._peg_._2617 or 47715_._175_._peg_._981

108. Mg2+-importing ATPase (rxn10571_c), EC 3.6.3.2, 7.2.2.m
   H2O [cytosol] + ATP [cytosol] + Mg [extracellular] → ADP [cytosol] + Phosphate [cytosol] + H+ [cytosol] + Mg [cytosol]

109. magnesium transport in/out via permease (no H+) (rxn05616_c), EC 1.A.35.-.-
   Mg [cytosol] ⇌ Mg [extracellular]
   Genes: 47715_._175_._peg_._1094 or 47715_._175_._peg_._1101 or 47715_._175_._peg_._2596

110. monosaccharide-transporting ATPase (rxn05160_c), EC 3.6.3.17
   H2O [cytosol] + ATP [cytosol] + D-Ribose [extracellular] → ADP [cytosol] + Phosphate [cytosol] + H+ [cytosol] + D-Ribose [cytosol]
   Genes: 47715_._175_._peg_._1688 and 47715_._175_._peg_._1689 and 47715_._175_._peg_._2466

111. D-ribose transport out via ABC system (rxn05644_c), EC 3.A.1.2.-
   H2O [cytosol] + ATP [cytosol] + D-Ribose [cytosol] → ADP [cytosol] + Phosphate [cytosol] + H+ [cytosol] + D-Ribose [extracellular]
   Genes: 47715_._175_._peg_._1688 and 47715_._175_._peg_._1689 and 47715_._175_._peg_._2466

Genes: 47715_._175_._peg_._2937, 47715_._175_._peg_._799, 47715_._175_._peg_._800, 47715_._175_._peg_._1114, 47715_._175_._peg_._1929, 47715_._175_._peg_._1980, 47715_._175_._peg_._3224, 47715_._175_._peg_._3341, 47715_._175_._peg_._599, 47715_._175_._peg_._2617, 47715_._175_._peg_._981, 47715_._175_._peg_._1383, 47715_._175_._peg_._62, 47715_._175_._peg_._1487, 47715_._175_._peg_._1609, 47715_._175_._peg_._2857, 47715_._175_._peg_._133, 47715_._175_._peg_._1485, 47715_._175_._peg_._2859, 47715_._175_._peg_._131, 47715_._175_._peg_._1488, 47715_._175_._peg_._1608, 47715_._175_._peg_._2858, 47715_._175_._peg_._1137, 47715_._175_._peg_._1420, 47715_._175_._peg_._1484, 47715_._175_._peg_._1596, 47715_._175_._peg_._2862, 47715_._175_._peg_._740, 47715_._175_._peg_._1066, 47715_._175_._peg_._1187, 47715_._175_._peg_._1633, 47715_._175_._peg_._285, 47715_._175_._peg_._1738, 47715_._175_._peg_._1739, 47715_._175_._peg_._3060, 47715_._175_._peg_._2896, 47715_._175_._peg_._509, 47715_._175_._peg_._1564, 47715_._175_._peg_._1562, 47715_._175_._peg_._1563, 47715_._175_._peg_._2356, 47715_._175_._peg_._2358, 47715_._175_._peg_._830, 47715_._175_._peg_._1410, 47715_._175_._peg_._2232, 47715_._175_._peg_._2915, 47715_._175_._peg_._2916, 47715_._175_._peg_._2917, 47715_._175_._peg_._2400, 47715_._175_._peg_._504, 47715_._175_._peg_._1034, 47715_._175_._peg_._1035, 47715_._175_._peg_._1036, 47715_._175_._peg_._1527, 47715_._175_._peg_._1039, 47715_._175_._peg_._2506, 47715_._175_._peg_._1037, 47715_._175_._peg_._1038, 47715_._175_._peg_._2936, 47715_._175_._peg_._1041, 47715_._175_._peg_._33, 47715_._175_._peg_._832, 47715_._175_._peg_._648, 47715_._175_._peg_._753, 47715_._175_._peg_._1771, 47715_._175_._peg_._2115, 47715_._175_._peg_._936, 47715_._175_._peg_._1021, 47715_._175_._peg_._1022, 47715_._175_._peg_._175, 47715_._175_._peg_._93, 47715_._175_._peg_._176, 47715_._175_._peg_._177, 47715_._175_._peg_._92, 47715_._175_._peg_._2443, 47715_._175_._peg_._2776, 47715_._175_._peg_._2445, 47715_._175_._peg_._2774, 47715_._175_._peg_._1803, 47715_._175_._peg_._1331, 47715_._175_._peg_._816, 47715_._175_._peg_._2421, 47715_._175_._peg_._2423, 47715_._175_._peg_._2823, 47715_._175_._peg_._2821, 47715_._175_._peg_._3320, 47715_._175_._peg_._2822, 47715_._175_._peg_._1688, 47715_._175_._peg_._1689, 47715_._175_._peg_._2466, 47715_._175_._peg_._1087, 47715_._175_._peg_._3154, 47715_._175_._peg_._1684, 47715_._175_._peg_._3256, 47715_._175_._peg_._1304, 47715_._175_._peg_._914, 47715_._175_._peg_._1094, 47715_._175_._peg_._1101, 47715_._175_._peg_._2596, 47715_._175_._peg_._1699, 47715_._175_._peg_._1312, 47715_._175_._peg_._1313, 47715_._175_._peg_._1314, 47715_._175_._peg_._1024, 47715_._175_._peg_._244, 47715_._175_._peg_._1869, 47715_._175_._peg_._2305, 47715_._175_._peg_._471, 47715_._175_._peg_._1623, 47715_._175_._peg_._2192, 47715_._175_._peg_._1622, 47715_._175_._peg_._1076, 47715_._175_._peg_._1518, 47715_._175_._peg_._2666, 47715_._175_._peg_._427, 47715_._175_._peg_._1521, 47715_._175_._peg_._2668, 47715_._175_._peg_._431, 47715_._175_._peg_._1448, 47715_._175_._peg_._1520, 47715_._175_._peg_._2669, 47715_._175_._peg_._104, 47715_._175_._peg_._105, 47715_._175_._peg_._1370